Skeletal Muscle ['T1(81358)'] (ACabbia/tissueModels-distance): Glutamate metabolism
Organism: an organism or community that the file does not name
5 reactions and 7 genes.
The model file names no subsystems; reactions are grouped by the subsystem or pathway that their identifiers have in BiGG, VMH, KEGG or MetaCyc, so a group may be only a fragment of its pathway.

1. glutamine synthetase (GLNS), EC 6.3.1.2
   ATP(4-) + L-glutamate(1-) + ammonium -> ADP(3-) + L-glutamine + H+ + phosphate  (cytoplasm)
   Genes: HGNC:21016 or HGNC:4341

2. 1-pyrroline-5-carboxylate dehydrogenase, mitochondrial (P5CDm), EC 1.2.1.88, 1.5.1.12
   1-pyrroline-5-carboxylate + 2 H2O + NAD(1-) -> L-glutamate(1-) + H+ + NADH(2-)  (mitochondrion)
   Genes: HGNC:406

3. 4-aminobutyrate transaminase, reversible (mitochondrial) (ABTArm), EC 2.6.1.19
   gamma-aminobutyric acid + 2-oxoglutarate(2-) <-> L-glutamate(1-) + 4-oxobutanoate  (mitochondrion)
   Genes: HGNC:23

4. glutamate dehydrogenase (NADP), mitochondrial (GLUDym), EC 1.4.1.13, 1.4.1.3, 1.4.1.4
   L-glutamate(1-) + H2O + NADP(3-) <-> 2-oxoglutarate(2-) + H+ + NADPH(4-) + ammonium  (mitochondrion)
   Genes: HGNC:4335 or HGNC:4336

5. glutathione oxidoreductase (GTHOm), EC 1.8.1.7
   glutathione disulfide(2-) + H+ + NADPH(4-) -> 2 glutathionate(1-) + NADP(3-)  (mitochondrion)
   Genes: HGNC:4623